Inositol phosphate metabolism in Thermocrinis albus DSM 14484
Subsystem of KBase model GCF_000025605.1, a genome-scale metabolic model of Thermocrinis albus DSM 14484. It holds 3 reactions and 2 genes.
The model file names no subsystems; reactions are grouped by the subsystem or pathway that their identifiers have in BiGG, VMH, KEGG or MetaCyc, so a group may be only a fragment of its pathway.

1. 1D-myo-Inositol 1-phosphate phosphohydrolase (rxn00881_c0), EC 3.1.3.25
   H2O + Inositol 1-phosphate → Phosphate + L-Inositol  (cytosol)
   Genes: THAL_RS05410

2. myo-Inositol-1-phosphate synthase (rxn00609_c0)
   Inositol 1-phosphate ⇌ D-glucose-6-phosphate  (cytosol)
   Genes: THAL_RS07470

3. 1D-myo-Inositol 4-phosphate phosphohydrolase (rxn00882_c0), EC 3.1.3.25
   H2O + Inositol 4-phosphate → Phosphate + L-Inositol  (cytosol)
   Genes: THAL_RS05410